A KEGG organism pathway
Organism: Flavobacterium oryzagri (Prokaryotes > Bacteria > Bacteroidota > Flavobacterium)
Derived from the reference map by orthology, which does not show that the pathway is active here.
Only part of this genome's gene assignments is listed here.

## Reactions
Acetyl-CoA <=> Malonyl-CoA. ATP + Acetyl-CoA + HCO3- <=> ADP + Orthophosphate + Malonyl-CoA (R00742, EC 6.4.1.2). Catalysed by acetyl-CoA carboxylase, biotin carboxylase subunit: accC (SCB73_05305); acetyl-CoA carboxylase carboxyl transferase subunit beta: accD (SCB73_09145).
(R)-Methylmalonyl-CoA <=> Succinyl-CoA (R00833, EC 5.4.99.2). Catalysed by methylmalonyl-CoA mutase: scpA (SCB73_02015).
Fumarate <=> (S)-Malate. (S)-Malate <=> Fumarate + H2O (R01082, EC 4.2.1.2). Catalysed by fumarate hydratase, class II: fumC (SCB73_00430).
Succinate <=> Succinyl-CoA. ATP + Succinate + CoA <=> ADP + Orthophosphate + Succinyl-CoA (R00405, EC 6.2.1.5). Catalysed by succinyl-CoA synthetase alpha subunit: sucD (SCB73_17010); succinyl-CoA synthetase beta subunit: sucC (SCB73_12385).
D-Glyceraldehyde 3-phosphate <=> Glycerone phosphate (R01015, EC 5.3.1.1). Catalysed by triosephosphate isomerase (TIM): tpiA (SCB73_15035).
Phenylacetic acid <=> Phenylacetyl-CoA. ATP + Phenylacetic acid + CoA <=> AMP + Diphosphate + Phenylacetyl-CoA (R02539, EC 6.2.1.30). Catalysed by phenylacetate-CoA ligase: SCB73_07110.
Acetate <=> Acetyl-CoA. ATP + Acetate + CoA <=> AMP + Diphosphate + Acetyl-CoA (R00235, EC 6.2.1.1). Catalysed by acetyl-CoA synthetase: acs (SCB73_17220).
D-Fructose 6-phosphate <=> D-Fructose 1,6-bisphosphate. ATP + D-Fructose 6-phosphate <=> ADP + D-Fructose 1,6-bisphosphate (R00756, EC 2.7.1.11). Catalysed by 6-phosphofructokinase 1: pfkA (SCB73_20700).
Sulfate <=> Adenylyl sulfate. ATP + Sulfate <=> Diphosphate + Adenylyl sulfate (R00529, EC 2.7.7.4). Catalysed by sulfate adenylyltransferase subunit 2: cysD (SCB73_09345).
Fumarate + Acetoacetate <=> 4-Fumarylacetoacetate. Acetoacetate + Fumarate <=> 4-Fumarylacetoacetate + H2O (R01364, EC 3.7.1.2). Catalysed by fumarylacetoacetase: fahA (SCB73_15480).
Pyruvate <=> Phosphoenolpyruvate. ATP + Pyruvate <=> ADP + Phosphoenolpyruvate (R00200, EC 2.7.1.40). Catalysed by pyruvate kinase: pyk (SCB73_07515).
Pyruvate <=> Acetyl-CoA. Pyruvate + CoA + NAD+ <=> Acetyl-CoA + CO2 + NADH + H+ (R00209, EC 1.2.1.104). Catalysed by dihydrolipoyl dehydrogenase: lpdA (SCB73_12215), lpdA (SCB73_21135).
2-Oxoglutarate <=> Succinyl-CoA. 2-Oxoglutarate + CoA + NAD+ <=> Succinyl-CoA + CO2 + NADH + H+ (R08549, EC 1.2.1.105). Catalysed by dihydrolipoyl dehydrogenase: lpdA; 2-oxoglutarate dehydrogenase E2 component (dihydrolipoamide succinyltransferase): odhB (SCB73_08045).
L-Glutamate <=> L-Glutamyl-tRNA(Glu). tRNA(Glu) + L-Glutamate + ATP <=> L-Glutamyl-tRNA(Glu) + Diphosphate + AMP (R05578, EC 6.1.1.17). Catalysed by glutamyl-tRNA synthetase: gltX (SCB73_06775).
L-Glutamyl-tRNA(Glu) <=> (S)-4-Amino-5-oxopentanoate. L-Glutamyl-tRNA(Glu) + NADPH + H+ <=> (S)-4-Amino-5-oxopentanoate + tRNA(Glu) + NADP+ (R04109, EC 1.2.1.70). Catalysed by glutamyl-tRNA reductase: hemA (SCB73_06485), hemA (SCB73_16730).
O-Phospho-L-serine <=> 3-Phosphonooxypyruvate. O-Phospho-L-serine + 2-Oxoglutarate <=> 3-Phosphonooxypyruvate + L-Glutamate (R04173, EC 2.6.1.52). Catalysed by phosphoserine aminotransferase: serC (SCB73_14065).

The pathway described above: Microbial metabolism in diverse environments - Flavobacterium oryzagri
KEGG pathway flk01120
Class: Pathway map
